One subsystem of AGORA2 Escherichia coli cloneA i1, a genome-scale metabolic model of Escherichia coli cloneA i1, version 2.01: 570 reactions and 103 genes.

reaction | equation | compartment | EC | gene rule | PMID
Demand for ATP, Cytosolic | ATP + H2O -> ADP + H+ + phosphate | cytosol | - | - | -
DNA replication | -> DNA replication | cytosol | - | I01_RS03435 and unknown genes and I01_RS09665 and unknown genes and I01_RS06645 and unknown genes and I01_RS18045 and I01_RS02325 and I01_RS01670 and unknown gene and I01_RS16100 and I01_RS18705 and (WP_001304419.1 or I01_RS15065) and I01_RS02970 and unknown gene and (WP_001363499.1 or I01_RS10630) and unknown gene and (I01_RS03445 or WP_001298010.1) and (WP_000918803.1 or I01_RS06380) | -
Protein biosynthesis | -> Protein biosynthesis | cytosol | - | I01_RS18425 and I01_RS05695 and I01_RS11160 and I01_RS04100 and I01_RS13415 and I01_RS06385 and I01_RS08580 and I01_RS05385 and I01_RS13805 and I01_RS05335 and I01_RS05415 and I01_RS02090 and I01_RS05195 and unknown genes and I01_RS05390 and I01_RS13430 and (I01_RS19470 or I01_RS02320) and I01_RS12650 and I01_RS05340 and I01_RS05970 and I01_RS05405 and (I01_RS01300 or I01_RS07630) and I01_RS05320 and I01_RS05355 and I01_RS13425 and I01_RS16790 and I01_RS03425 and I01_RS05700 and unknown gene and I01_RS03765 and I01_RS02095 and I01_RS05330 and I01_RS0120790 and unknown gene and I01_RS20670 and I01_RS05325 and I01_RS05295 and (WP_000004421.1 or I01_RS05450) and I01_RS13420 and I01_RS05010 and I01_RS05360 and I01_RS05875 and I01_RS02085 and I01_RS16150 and I01_RS18035 and I01_RS05880 and I01_RS05350 and I01_RS09255 and I01_RS05410 and I01_RS05310 and I01_RS19995 and I01_RS12700 and I01_RS05300 and I01_RS05380 and I01_RS08835 and unknown gene and I01_RS05305 and I01_RS05190 and I01_RS08820 and I01_RS00610 and I01_RS09710 and unknown gene and I01_RS16960 and I01_RS05345 and unknown genes and I01_RS13435 and I01_RS05375 and I01_RS03770 and I01_RS05315 and I01_RS05370 and I01_RS19915 and I01_RS04105 and (I01_RS19475 or I01_RS05400) and I01_RS0123235 and I01_RS05365 | -
RNA transcription | -> RNA transcription | cytosol | - | I01_RS08830 and (I01_RS06375 or WP_000437380.1) and (WP_000239730.1 or I01_RS03420) and I01_RS09020 and unknown gene and I01_RS06430 and I01_RS10185 and I01_RS02075 and (I01_RS05950 or WP_001031057.1) and I01_RS05420 and I01_RS02080 and unknown genes | -
Boundary reactions, cytosol, leaves the system: 4-Hydroxy-benzyl alcohol; 5-deoxyribose; 5-Methylthio-D-ribose; S-Adenosyl-4-methylthio-2-oxobutanoate; glycolaldehyde; Hydroquinone; Sodium; Biotin; 5-Deoxyadenosine; glycine betaine; KDO(2)-lipid IV(A) with laurate; [ThiS protein].
Boundary reactions, cytosol, both ways: 4,5-dihydroxy-2,3-pentanedione; Produced biomass; 5,6-Dimethylbenzimidazole; Sulfur; Thiocarboxy-[ThiS protein].
Boundary reactions, extracellular space, both ways: 1,5-Diaminopentane; 1-hydroxy S-ibuprofen; 1-hydroxy S-ibuprofen-glucuronide; 1-OH-midazolam-glucuronide; 1-OH-midazolam; 2-Demethylmenaquinone 8; 2-hydroxy-atorvastatin-acid / ortho-hydroxy-atorvastatin acid; 2-hydroxy-atorvastatin-acyl-glucuronide; 2-hydroxy-atorvastatin-lactone / ortho-hydroxy-atorvastatin lactone; 2-hydroxy-atorvastatin-lactone-glucuronide; 2-hydroxy-S-ibuprofen; 2-hydroxy S-ibuprofen-glucuronide; 2-Oxobutanoate; 2-Hydroxycarbamazepine; 2-Hydroxy Carbamazepine Glucuronide; 2-Hydroxymetronidazole; 2-Hydroxymetronidazole Glucuronide; L-dopa; 3-hydroxy S-ibuprofen; 3-hydroxy S-ibuprofen-glucuronide; 3-methoxy-acetaminophen; 3-Hydroxycarbamazepine; 3-Hydroxy Carbamazepine Glucuronide; 3-Hydroxydesloratadine; 3-Hydroxydesloratadine Glucuronide; 3-Hydroxy N-Desethylamiodarone (3-Hydroxy_MDEA) (M8); 3-Hydroxy N-Desethylamiodarone Glucuronide (3-Hydroxy_MDEA_Glc) (M15); 3-Hydroxymorphinan; 3-Hydroxymorphinan O-Glucuronide; 4-Aminobutanoate; 4-Aminobenzoate; 4-Dehydroxytempol; 4-Dehydroxytempol 1-O-Glucuronide; 4-OH-midazolam-glucuronide; 4-Hydroxydiclofenac; 4-Hydroxydiclofenac Glucuronide; 4-Hydroxybenzyl Ketoprofen; 4-Hydroxybenzyl Ketoprofen Glucuronide; 4-Hydroxy Levamisole (M1); 4-Hydroxy Levamisole Glucuronide; 4-Hydroxymethamphetamine; 4-Hydroxymethamphetamine Glucuronide; 4-Hydroxypropanolol; 4-Hydroxypropranolol Glucuronide; 4-Hydroxytriazolam; 4-Hydroxy Triazolam Glucuronide; 4-Hydroxyvoriconazole; 4-Hydroxyvoriconazole Glucuronide; 4-OH-midazolam; 5-Aminosalicylic Acid (Mesalamine); 5-Fluorouracil; 5-Methyltetrahydrofolate; 5-Hydroxy-Sulfapyridine; 5-Hydroxy-Sulfapyridine-O-Glucuronide; 5-hydroxy-fluvastatin; 5-hydroxy-fluvastatin-glucuronide; 6-beta-OH-gliclazide; 6-beta-OH-gliclazide-glucuronide; 6-hydroxy-fluvastatin; 6-hydroxy-fluvastatin-glucuronide; 7-beta-OH-gliclazide; 7-beta-OH-gliclazide-glucuronide; 7-Dehydrochenodeoxycholate; 3alpha,12alpha-Dihydroxy-7-oxo-5beta-cholanate; 7-hydroxy-Efavirenz; 7-hydroxy-Efavirenz Glucuronide; 8,14-Dihydroxyefavirenz; 8,14-Dihydroxyefavirenz Glucuronide; 8-hydroxy-Efavirenz; 8-hydroxy-Efavirenz Glucuronide; chenodeoxycholate; L-cysteate(1-); N-Hydroxylated Phenacetin; N-Hydroxylated Phenacetin Glucuronide; R-6-Hydroxywarfarin; R-6-Hydroxywarfarin Glucuronate; R-7-Hydroxywarfarin; R-7-Hydroxy Warfarin Glucuronate; R-8-Hydroxywarfarin; R-8-Hydroxywarfarin Glucuronate; S-4-Hydroxywarfarin; S-4-Hydroxywarfarin Glucuronate; S-6-Hydroxywarfarin; S-6-Hydroxywarfarin Glucuronate; Acetate; N-Acetyl-5-Aminosalicylic Acid; Acetyl 4-Aminobenzoylglycine; Acetyl 4-Aminobenzoylglycine Glucuronide; Acetoacetate; Acetaldehyde; N-acetyl-D-glucosamine; N-Acetylisoniazid; acetaminophen/ paracetamol; Acetaminophen Glucuronide; Acetaminophen glucuronide; Adenosine; Adenosylcobalamin; 2-Oxoglutarate; D-alanine; L-alanine; L-alanyl-L-aspartate; L-alanyl-L-glutamine; L-alanyl-L-glutamate; L-alanylglycine; L-alanyl-L-histidine; L-alanyl-L-leucine; L-alanyl-L-threonine; Allantoin; 4-Hydroxyalprazolam; 4-Hydroxyalprazolam Glucuronide; Alpha-Hydroxyalprazolam; Alpha-Hydroxyalprazolam Glucuronide; Desmethylalfentanil (AM14); Desmethylalfentanil Glucuronide (AM14 Glucuronide); AM1c (cyclosporine); AM1c-glucuronide (cyclosporine); N-(4-Hydroxyphenyl)Propanamide (AM5); N-(4-Hydroxyphenyl)Propanamide Glucuronide (AM5 Glucuronide); Desmethylnoralfentanil (AM6); Desmethylnoralfentanil Glucuronide (AM6 Glucuronide); Amiodarone; Carboxylamiodarone (M12); Carboxylamiodarone Glucuronide (M19); Amiodarone Glucuronide (M16); 4-Aminobenzoylglycine; 4-Aminobenzoylglycine Glucuronide; Oxidation Product Of M3 M6; Amantadine M6 Glucuronide; L-arabinose; Arbutin; L-arginine; L-asparagine; L-aspartate; atorvastatin-acid; atorvastatin-acyl-glucuronide / G2; atorvastatin-ether-glucuronide -G1; atorvastatin-lactone; atorvastatin-lactone-ether-glucuronide / G3; (Bis-(P-Hydroxyphenyl)-Pyridyl-2-Methane; Bis-(P-Hydroxy-Phenyl)-Pyridyl-2-Methane Glucuronide; BILR 355; BILR M10; BILR M12; BILR M14; BILR M15; BILR M16; BILR M7; Bosentan; Bosentan Glucuronide; Biotin.
Boundary reactions, extracellular space, both ways: Butyrate; butanesulfonate; benzoate; Benzoic Acid Glucuronide; Benzamide; calcium(2+); S-carboxy ibuprofen; S-carboxy ibuprofen glucuronide; Cob(I)alamin; Cob(II)alamin; Carbamazepine; Carbamazepine Glucuronide; Cadmium; CD6168; CD6168 Glucuronide; cellobiose; L-cysteinylglycine; Chloramphenicol; Chloramphenicol 3-Glucuronide; Choline; Cholate; Citrate; Chloride; Celecoxib; Carboxycelecoxib; Carboxycelecoxib Glucuronide; Celecoxib Glucuronide; Clopidogrel Carboxylic Acid; Clopidogrel Acyl-Beta-D-Glucuronide; Carbon dioxide; Co2+; L-Carnitine; cerivastatin-M1; cerivastatin-M23; cytosine; crotonobetaine; Cu2+; cerivastatin-M1-glucuronide; cerivastatin-M23-glucuronide; Cytidine; Deaminated Amiodarone (M5); Deaminated Amiodarone Glucuronide (M14); 2-deoxyadenosine; Diclofenac; Diclofenac Acyl Glucuronide; deoxycholic acid; Deoxycytidine; Di-N-Desethylamiodarone (DDEA); Di-N-Desethylamiodarone Glucuronide Conjugate (DDEA_Glc); Desmethylastemizole; Desmethylastemozole Glucuronide; Gemcitabine; 2,2-Difluorodeoxyuridine; glycochenodeoxycholate; Deoxyguanosine; 5,6-Dihydro-5-fluorouracil; Digoxin; Digoxin 16-Glucuronide; Deoxyinosine; Deleobuvir; Deleobuvir Glucuronide; Dimethylamine; Dimethyl sulfide; Dimethyl sulfoxide; 5-O-Desmethyl Donepezil; 6-O-Desmethyldonepezil; Donepezil Metabolite M11; Donepezil Metabolite M12; Donepezil Metabolite M13; Donepezil Metabolite M14; Donepezil Metabolite M9; Etravarine Dihydroxylated (M4, M5, M6); Etravarine Dihydroxylated Glucuronide; Dihydroxyvoriconazole; Dihydroxyvoriconazole Glucuronide; Dopamine; 2-deoxy-D-ribose; Deoxyuridine; Dextrorphan; Dextrorphan O-Glucuronide; Efavirenz; Efavirenz Glucuronide; Eltrombopag; Eltrombopag Glucuronide (M2); Eltrombopag M3 (Glucuronide Conjugate); Eltrombopag M4 (Glucuronide Conjugate); Estradiol c; 17beta-estradiol 3-glucosiduronic acid; Estriol c; 16-Glucuronide-estriol; Estrone cytosol; estrone 3-glucosiduronic acid; Ethanolamine; ethanesulfonate; Ethanol; Ezetimibe; Ezetimibe Glucuronide; formaldehyde; 5-Fluorocytosine; Fe2+; Fe3+; Ferrichrome; Folate; Formate; D-Fructose; D-Fructuronate; L-Fucose 1-phosphate; Fumarate; fluvastatin; fluvstatin-glucuronide; des-isopropyl-dihydro-fluvastatin-tetranor; des-isopropyl-dihydro-fluvastatin-tetranor-glucuronide; D-Glucose 6-phosphate; D-Galactose; D-Galactarate; D-Galactonate; galactitol; D-Galacturonate; D-Glucosamine; gamma-butyrobetaine; glycocholate; glucuronide-conjugate of 3-methoxy-acetaminophen; D-glucose; D-gluconate; D-glucarate(2-); D-glucuronate; L-glutamine; Galantamine; Galantamine Glucuronide; L-glutamate; Glycine; Glycyl-L-asparagine; Glycyl-L-aspartate; glycine betaine; Glycerol; Glycerol 3-phosphate; glycolate; Gly-Cys; Glycyl-L-glutamine; Glycyl-L-glutamate; Glycylleucine; Glycyl-L-methionine; Glycylphenylalanine; Glycylproline; Glycyl-L-tyrosine; Gemfibrozil; Gemfibrozil 1-O-Beta-Glucuronide; Gemfibrozil M1 (4-Ring Hydroxylated Metabolite); Gemfibrozil M2 (Benzyl Alcohol Metabolite); Gemfibrozil M3 (Benzoic Acid Metabolite).
Boundary reactions, extracellular space, both ways: M3 Glucuronide; M2 Glucuronide; M1 Glucuronide; Guanosine; glucuronide-thiomethyl-acetaminophen conjugate; proton; Hydrogen; Water; Hexadecanoate (n-C16:0); hexanesulfonate; Hg2+; L-histidine; Hesperetin; Hesperetin 3,7-Diglucuronide; Hesperetin 3-O-Glucuronide (Aglycone Of Hesperidin); Hesperetin 3-O-Sulfate; Hesperetin 3-O-Glucuronide 7-Sulfate; Hesperetin 7-O-Glucuronide (Aglycone Of Hesperidin); Hesperetin 7-O-Sulfate; Hesperetin 7-O-Glucuronide 3-Sulfate; Hypoxanthine; ibuprofen-S; ibuprofen acyl glucuronide; L-Idonate; L-isoleucine; Indomethacin; Indomethacin Glucuronide; indole-3-acetate; Indole; Inosine; Indinavir; Indanyl Glucuronide M1; Isethionic acid; Isoniazid; Isosorbide 5-Mononitrate; Isosorbide 5-Mononitrate 2-Beta-D-Glucuronide; potassium; Ketoprofen (2-(3-Benzoylphenyl)Propionic Acid); Ketoprofen Glucuronide; D-lactate; L-lactate; Lactulose; Lactose; L-leucine; Losartan-E3174/ losartan-M6; Losartan; Losartan-N1-glucuronide; Losartan-M4 (glucuronide derivative); Losartan-N2-glucuronide / Losartan-M7; L-lysine; L-malate; Maltose; Maltohexaose; maltotriose; D-Mannose; D-Mannose 6-phosphate; mannotriose (beta-1,4); Midazolam; Midazolam Glucuronide; Midazolam-Glucuronide; methanol; D-Methionine; L-methionine; L-methionyl-L-alanine; L-methionine-R-sulfoxide; L-Methionine Sulfoxide; magnesium; Misonidazole; Misonidazole Glucuronide; Mn2+; D-Mannitol; 3-(n-Morpholino)Propanesulfonic Acid; Menaquinone 7; Menaquinone 8; Morphine; Morphine 3-Glucuronide; Morphine 6-Glucuronide; methanesulfonate; Metronidazole; Metronidazole Beta-D-Glucuronide; Sodium; Nicotinate; Nicotinamide; Ammonium; NMN; Nitrite; Nitrate; Nisoldipine (M5); Nisoldipine (M5) Glucuronide; Norverapamil; Norverapamil Glucuronide; O2; octadecanoate (n-C18:0); O-Desmethylepigalantamine; O-Desmethylepigalantamine Glucuronide; O-Desmethylgalantamine; O-Desmethylgalantamine Glucuronide; Etravarine Monohydroxylated (M1, M2, M3); Etravarine Monohydroxylated Glucuronide (M7); P-Hydroxyphenobarbital; Phenobarbital O-Glucuronide; Ornithine; oxalate(2-); phenylacetate; Lead; p-Cresol; L-phenylalanine; Protoheme; p-hydroxyphenylpropionic acid; 3-(3-Hydroxyphenyl)Propionate Glucuronide; Phenacetin Glucuronide; hydrogenphosphate; Pimelate; (R)-Pantothenate; Propionate; Diphosphate; Phenylpropanoate; L-proline; Probenecid; Probenecid Acyl Beta-D-Glucuronide; Prontosil; Prontosil Glucuronide; Propranolol; Propranolol Glucuronide; Paroxetine Mi; Paroxetine Mii; Paroxetine Mii Glucuronide; Paroxetine Mi Glucuronide; Putrescine; pitavastatin; pitavastatin-glucuronide; pravastatin; pravastatin glucuronide; Pyridoxamine; Pyridoxal; Pyridoxine; R406; Lactam N-Glucuronide Of R406; R529; Glucuronide R529; R788 (Fostamatinib); Regorafenib; regorafenib-N-ß-glucuronide; Repaglinide; Repaglinide Acyl-Beta-D-Glucuronide; D-ribose; Riboflavin; L-Rhamnose; SKF 104557 (N-Despropyl Ropinirole); SKF 104557 Carbamyl Glucuronide.
Boundary reactions, extracellular space, both ways: SKF 96990; SKF 96990 Glucuronide; Hydroxy Ropinirole; SKF 89124 Glucuronide; rosuvastatin; rosuvastatin-glucuronide; Salicin; Sb-611855 (Intermediate Of M3); Sb_Y (Intermediate Of M4); D-glucitol; SCH 488128; SCH 57871; SCH 57871 Glucuronide; selenate; selenite; L-serine; Nw 1689 (N-Dealkylated Safinamide); Nw 1689 Acyl Glucuronide; Sulfathiazole; Sulfathiazole Glucuronide; Siroheme; simvastatin-acyl-glucuronide; 2-Sulfamoylacetylphenol; 2-Sulfamoylacetylphenol Glucuronide; simvastatin dihydroxy acid form; SN-38; SN38 glucuronide; sulfate; Spermidine; Sulfinpyrazone; Sulfinpyrazone Glucuronide; Sulfinpyrazone Sulfone; Sulfinpyrazone Sulfone Glucuronide; Sitagliptin; Sitagliptin M3 (Ether Glucuronide Conjugate Of A Hydroxylated Derivative); Sitagliptin M4 (N-Carbomyl Glucuronide Conjugate); Stachyose; Succinate; Sucrose; sulfoacetate; D-Tagaturonate; N-(2-Methyl-3-Chlorophenyl)-Anthranilic Acid; Taurine; taurocholate; taurochenodeoxycholate; Taurodeoxycholic acid; Troglitazone; Troglitazone Glucuronide; 5,6,7,8-Tetrahydrofolate; Thiamin; L-threonine; thiomethyl-sulphoxide-conjugate-acetaminophen; Thymidine; Tolfenamic Acid; Tolfenamic Acid 1A; Tolfenamic Acid 1B; Tolfenamic Acid 1X; Tolfenamic Acid 2; Tolfenamic Acid 2A; Tolfenamic Acid 3; Tolfenamic Acid 4; N-(2-Hydroxymethyl-3-Chlorophenyl)-Anthranilic Acid; N-(2-Hydroxymethyl-3-Chloro-4-Hydroxyphenyl)-Anthranilic Acid; N-(2-Formyl-3-Chlorophenyl) Anthranilic Acid; N-(2-Methyl-3- Chloro-4-Hydroxyphenyl)-Anthranilic Acid; Tolfenamic Acid M4A; N-(2-Methyl-3-Chloro-5-Hydroxyphenyl)-Anthranilic Acid; Tolfenamic Acid M5A; Tolfenamic Acid M5B; N-(2-Carboxy-3-Chlorophenyl)-Anthranilic Acid; N-(2-Methyl-3-Chloro-4-Metoxyphenyl)-Anthranilic Acid; Telmisartan; Telmisartan Glucuronide; trimethylamine; thiomethyl-conjugate-acetaminophen; Trimethylamine N-oxide; Tolcapone; Tolcapone N-Acetyl Amino Metabolite; Tolcapone N-Acetyl Amino Glucuronide; Tolcapone Amine Derivative; Tolcapone Amine Glucuronide; Tolcapone 3-Beta-D-Glucuronide; Tempol 1-O-Glucuronide And 4-O-Glucoside; Tempol 4-O-Glucoside; Tempol 4-O-Glucuronide; Tempol Hydroxylamine; Trehalose; L-tryptophan; thiomethyl-sulphoxide-acetaminophen-glucuronide; thiosulfate(2-); tetradecanoate (n-C14:0); L-tyrosine; uracil; Uridine; L-valine; Xanthine; xanthosine; aldehydo-D-xylose; Zinc.

Subsystem: Exchange/demand reaction